KBase model GCF_000012905.2: Reactions with no subsystem (part 1 of 2)
Organism: Cereibacter sphaeroides 2.4.1
202 reactions and 188 genes.

1. FACOAL160(ISO) (rxn05250_c0), EC 6.2.1.3
   ATP + CoA + fa6 => PPi + AMP + fa6coa  (cytosol)
   Genes: RSP_1041 and RSP_1561 and RSP_2279 and RSP_2255

2. isohexadecanoyl-1-acylglycerol-3-phosphate O-acyltransferase (rxn10219_c0), EC 2.3.1.51
   fa6coa + 1-isohexadecanoyl-sn-glycerol 3-phosphate => CoA + H+ + 1,2-diisohexadecanoyl-sn-glycerol 3-phosphate  (cytosol)
   Genes: RSP_3827

3. isohexadecanoyl-phosphatidate cytidylyltransferase (rxn10225_c0), EC 2.7.7.41
   CTP + 1,2-diisohexadecanoyl-sn-glycerol 3-phosphate <=> PPi + H+ + CDP-1,2-diisohexadecanoylglycerol  (cytosol)
   Genes: RSP_2708

4. isohexadecanoyl-CDPdiacylglycerol-serine O-phosphatidyltransferase (rxn10231_c0), EC 2.7.8.8
   L-Serine + CDP-1,2-diisohexadecanoylglycerol => CMP + 2 H+ + Diisohexadecanoylphosphatidylserine  (cytosol)
   Genes: RSP_0720

5. isohexadecanoyl-phosphatidylserine decarboxylase (rxn10237_c0), EC 4.1.1.65
   2 H+ + Diisohexadecanoylphosphatidylserine <=> CO2 + Diisohexadecanoylphosphatidylethanolamine  (cytosol)
   Genes: RSP_0719

6. isohexadecanoyl-CDPdiacylglycerol:sn-glycerol-3-phosphate 3-phosphatidyltransferase (rxn10264_c0), EC 2.7.8.5
   Glycerol-3-phosphate + CDP-1,2-diisohexadecanoylglycerol <=> CMP + Diisohexadecanoylphosphatidylglycerophosphate  (cytosol)
   Genes: RSP_1073

7. isohexadecanoyl-Phosphatidylglycerophosphate phosphohydrolase (rxn10270_c0), EC 3.1.3.27
   H2O + Diisohexadecanoylphosphatidylglycerophosphate => Phosphate + H+ + Diisohexadecanoylphosphatidylglycerol  (cytosol)
   Genes: RSP_2834

8. isohexadecanoyl-Diacylglycerol kinase (rxn10258_c0), EC 2.7.1.107
   ATP + 1,2-Diisohexadecanoyl-sn-glycerol <=> ADP + 1,2-diisohexadecanoyl-sn-glycerol 3-phosphate  (cytosol)
   Genes: RSP_3087

9. isohexadecanoyl-glycerol-3-phosphate O-acyltransferase (rxn10210_c0), EC 2.3.1.15
   Glycerol-3-phosphate + fa6coa => CoA + 1-isohexadecanoyl-sn-glycerol 3-phosphate  (cytosol)
   Genes: RSP_2613 and RSP_1004

10. 14-methyl-pentadecanoyl-ACP:[acyl-carrier-protein] transferase (rxn05456_c0), EC 2.3.1.0
   CoA + 2 H+ + 14-methyl-pentadecanoyl-ACP <=> fa6coa + ACP  (cytosol)
   Genes: RSP_2682

11. [Acyl-carrier-protein] acetyltransferase (rxn05457_c0)
   CoA + Myristoyl-ACP <=> Myristoyl-CoA + ACP  (cytosol)
   Genes: RSP_2682

12. myristoyl-glycerol-3-phosphate O-acyltransferase (rxn10203_c0), EC 2.3.1.15
   Glycerol-3-phosphate + Myristoyl-CoA => CoA + 1-tetradecanoyl-sn-glycerol 3-phosphate  (cytosol)
   Genes: RSP_2613 and RSP_1004

13. myristoyl-1-acylglycerol-3-phosphate O-acyltransferase (rxn10212_c0), EC 2.3.1.51
   H+ + Myristoyl-CoA + 1-tetradecanoyl-sn-glycerol 3-phosphate => CoA + 1,2-ditetradecanoyl-sn-glycerol 3-phosphate  (cytosol)
   Genes: RSP_3827

14. stearyl-ACP:[acyl-carrier-protein] transferase (rxn05459_c0), EC 2.3.1.3
   CoA + H+ + Octodecanoyl-ACP <=> strcoa + ACP  (cytosol)
   Genes: RSP_2682

15. stearoyl-1-acylglycerol-3-phosphate O-acyltransferase (rxn10213_c0), EC 2.3.1.51
   H+ + strcoa + 1-octadecanoyl-sn-glycerol 3-phosphate => CoA + 1,2-dioctadecanoyl-sn-glycerol 3-phosphate  (cytosol)
   Genes: RSP_3827

16. 13-methyl-tetra-decanoyl-ACP:[acyl-carrier-protein] transferase (rxn05453_c0), EC 2.3.1.0
   CoA + 2 H+ + 13-methyl-tetra-decanoyl-ACP <=> fa3coa + ACP  (cytosol)
   Genes: RSP_2682

17. isopentadecanoyl-glycerol-3-phosphate O-acyltransferase (rxn10208_c0), EC 2.3.1.15
   Glycerol-3-phosphate + fa3coa => CoA + 1-isopentadecanoyl-sn-glycerol 3-phosphate  (cytosol)
   Genes: RSP_2613 and RSP_1004

18. isopentadecanoyl-1-acylglycerol-3-phosphate O-acyltransferase (rxn10217_c0), EC 2.3.1.51
   fa3coa + 1-isopentadecanoyl-sn-glycerol 3-phosphate => CoA + H+ + 1,2-diisopentadecanoyl-sn-glycerol 3-phosphate  (cytosol)
   Genes: RSP_3827

19. isopentadecanoyl-Diacylglycerol kinase (rxn10256_c0), EC 2.7.1.107
   ATP + 1,2-Diisopentadecanoyl-sn-glycerol <=> ADP + 1,2-diisopentadecanoyl-sn-glycerol 3-phosphate  (cytosol)
   Genes: RSP_3087

20. isopentadecanoyl-phosphatidate cytidylyltransferase (rxn10223_c0), EC 2.7.7.41
   CTP + 1,2-diisopentadecanoyl-sn-glycerol 3-phosphate <=> PPi + H+ + CDP-1,2-diisopentadecanoylglycerol  (cytosol)
   Genes: RSP_2708

21. isopentadecanoyl-CDPdiacylglycerol:sn-glycerol-3-phosphate 3-phosphatidyltransferase (rxn10262_c0), EC 2.7.8.5
   Glycerol-3-phosphate + CDP-1,2-diisopentadecanoylglycerol <=> CMP + Diisopentadecanoylphosphatidylglycerophosphate  (cytosol)
   Genes: RSP_1073

22. isopentadecanoyl-Phosphatidylglycerophosphate phosphohydrolase (rxn10268_c0), EC 3.1.3.27
   H2O + Diisopentadecanoylphosphatidylglycerophosphate => Phosphate + H+ + Diisopentadecanoylphosphatidylglycerol  (cytosol)
   Genes: RSP_2834

23. isopentadecanoyl-CDPdiacylglycerol-serine O-phosphatidyltransferase (rxn10229_c0), EC 2.7.8.8
   L-Serine + CDP-1,2-diisopentadecanoylglycerol => CMP + 2 H+ + Diisopentadecanoylphosphatidylserine  (cytosol)
   Genes: RSP_0720

24. isopentadecanoyl-phosphatidylserine decarboxylase (rxn10235_c0), EC 4.1.1.65
   2 H+ + Diisopentadecanoylphosphatidylserine <=> CO2 + Diisopentadecanoylphosphatidylethanolamine  (cytosol)
   Genes: RSP_0719

25. 2-methylbutanoyl-CoA:[acyl-carrier-protein] transferase (rxn05358_c0), EC 2.3.1.0
   2-Methylbutyryl-CoA + ACP <=> CoA + H+ + 2-methylbutyryl-ACP  (cytosol)
   Genes: RSP_2682

26. 4-methyl-3-oxo-hexanoyl-ACP:malonyl-[acyl-carrier-protein] C-acyltransferase (decarboxylating) (rxn05359_c0), EC 2.3.1.0
   Malonyl-acyl-carrierprotein- + 2-methylbutyryl-ACP => CO2 + ACP + 4-methyl-3-oxo-hexanoyl-ACP  (cytosol)
   Genes: RSP_2612 and RSP_2777 and RSP_2464

27. 2-methylpropionyl-CoA:[acyl-carrier-protein] transferase (rxn05408_c0), EC 2.3.1.0
   Isobutyryl-CoA + ACP <=> CoA + H+ + isobutyryl-ACP  (cytosol)
   Genes: RSP_2682

28. 2-methylpropionyl-ACP:malonyl-[acyl-carrier-protein] C-acyltransferase (decarboxylating) (rxn05409_c0), EC 2.3.1.0
   Malonyl-acyl-carrierprotein- + isobutyryl-ACP => CO2 + ACP + 4-methyl-3-oxo-pentanoyl-ACP  (cytosol)
   Genes: RSP_2612 and RSP_2777 and RSP_2464

29. 14-methyl-hexa-decanoyl-ACP:[acyl-carrier-protein] transferase (rxn05452_c0), EC 2.3.1.0
   CoA + 2 H+ + 14-methyl-hexa-decanoyl-ACP <=> fa12coa + ACP  (cytosol)
   Genes: RSP_2682

30. anteisoheptadecanoyl-1-acylglycerol-3-phosphate O-acyltransferase (rxn10215_c0), EC 2.3.1.51
   fa12coa + 1-anteisoheptadecanoyl-sn-glycerol 3-phosphate => CoA + H+ + 1,2-dianteisoheptadecanoyl-sn-glycerol 3-phosphate  (cytosol)
   Genes: RSP_3827

31. anteisoheptadecanoyl-Diacylglycerol kinase (rxn10254_c0), EC 2.7.1.107
   ATP + 1,2-Dianteisoheptadecanoyl-sn-glycerol <=> ADP + 1,2-dianteisoheptadecanoyl-sn-glycerol 3-phosphate  (cytosol)
   Genes: RSP_3087

32. anteisoheptadecanoyl-phosphatidate cytidylyltransferase (rxn10221_c0), EC 2.7.7.41
   CTP + 1,2-dianteisoheptadecanoyl-sn-glycerol 3-phosphate <=> PPi + H+ + CDP-1,2-dianteisoheptadecanoylglycerol  (cytosol)
   Genes: RSP_2708

33. anteisoheptadecanoyl-CDPdiacylglycerol-serine O-phosphatidyltransferase (rxn10227_c0), EC 2.7.8.8
   L-Serine + CDP-1,2-dianteisoheptadecanoylglycerol => CMP + 2 H+ + Dianteisoheptadecanoylphosphatidylserine  (cytosol)
   Genes: RSP_0720

34. anteisoheptadecanoyl-phosphatidylserine decarboxylase (rxn10233_c0), EC 4.1.1.65
   2 H+ + Dianteisoheptadecanoylphosphatidylserine <=> CO2 + Dianteisoheptadecanoylphosphatidylethanolamine  (cytosol)
   Genes: RSP_0719

35. GramNegativeBiomass auto biomass (bio1_biomass)
   35.5403 H2O + 40.1102 ATP + 0.00309647 NAD + 0.00309647 NADP + 0.00309647 CoA + 0.00309647 FAD + 0.00309647 Pyridoxal phosphate + 0.00309647 S-Adenosyl-L-methionine + 0.219088 L-Glutamate + 0.00309647 Heme + 0.00309647 Mn2+ + 0.50987 Glycine + 0.00309647 Zn2+ + 0.427934 L-Alanine + 0.135407 GTP + 0.285438 L-Lysine + 0.200831 L-Aspartate + 0.00309647 GSH + 0.00309647 Sulfate + 0.246697 L-Arginine + 0.0841036 CTP + 0.219088 L-Glutamine + 0.179456 L-Serine + 0.00309647 TPP + 0.00309647 Cu2+ + 0.127801 L-Methionine + 0.0908319 UTP + 0.00309647 Ca2+ + 0.0472019 L-Tryptophan + 0.154519 L-Phenylalanine + 0.120677 L-Tyrosine + 0.0761465 L-Cysteine + 0.00309647 Tetrahydrofolate + 0.00309647 Cl- + 0.375389 L-Leucine + 0.00999496 dATP + 0.00309647 Putrescine + 0.0792636 L-Histidine + 0.184355 L-Proline + 0.200831 L-Asparagine + 0.00309647 Co2+ + 0.352233 L-Valine + 0.211073 L-Threonine + 0.00309647 Calomide + 0.00309647 10-Formyltetrahydrofolate + 0.00309647 K+ + 0.00309647 Riboflavin + 0.0220402 dGTP + 0.00309647 Mg + 0.00309647 Spermidine + 0.241799 L-Isoleucine + 0.00309647 5-Methyltetrahydrofolate + 0.0220402 dCTP + 0.00999496 TTP + 0.00309647 Siroheme + 0.0250106 Bactoprenyl diphosphate + 0.00309647 Fe2+ + 0.00309647 fe3 + 0.00309647 ACP + 0.00309647 2-Demethylmenaquinone 8 + 0.0250106 core oligosaccharide lipid A + 0.00309647 Menaquinone 8 + 0.010648 phosphatidylethanolamine dioctadecanoyl + 0.010648 Phosphatidylglycerol dioctadecanoyl + 0.00309647 Ubiquinone-8 + 0.0250106 Peptidoglycan polymer (n subunits) + 0.010648 Diisoheptadecanoylphosphatidylethanolamine + 0.010648 Dianteisoheptadecanoylphosphatidylethanolamine + 0.010648 Diisoheptadecanoylphosphatidylglycerol + 0.010648 Dianteisoheptadecanoylphosphatidylglycerol + 0.010648 Stearoylcardiolipin (B. subtilis) + 0.010648 Isoheptadecanoylcardiolipin (B. subtilis) + 0.010648 Anteisoheptadecanoylcardiolipin (B. subtilis) + Protein biosynthesis + DNA replication + RNA transcription => 40 ADP + 39.9969 Phosphate + 0.484588 PPi + 40 H+ + 0.00309647 Dimethylbenzimidazole + 0.00309647 Cobinamide + Biomass + 0.00309647 apo-ACP + 0.0250106 Peptidoglycan polymer (n-1 subunits)  (cytosol)

36. Peptidoglycan subunit synthesis (rxn10199_c0)
   Undecaprenyl-diphospho-N-acetylmuramoyl--N-acetylglucosamine-L-ala-D-glu-meso-2-6-diaminopimeloyl-D-ala-D-ala + Peptidoglycan polymer (n-1 subunits) <=> Bactoprenyl diphosphate + Peptidoglycan polymer (n subunits)  (cytosol)
   Genes: RSP_1355 and RSP_0887

37. anteisoheptadecanoyl-CDPdiacylglycerol:sn-glycerol-3-phosphate 3-phosphatidyltransferase (rxn10260_c0), EC 2.7.8.5
   Glycerol-3-phosphate + CDP-1,2-dianteisoheptadecanoylglycerol <=> CMP + Dianteisoheptadecanoylphosphatidylglycerophosphate  (cytosol)
   Genes: RSP_1073

38. anteisoheptadecanoyl-Phosphatidylglycerophosphate phosphohydrolase (rxn10266_c0), EC 3.1.3.27
   H2O + Dianteisoheptadecanoylphosphatidylglycerophosphate => Phosphate + H+ + Dianteisoheptadecanoylphosphatidylglycerol  (cytosol)
   Genes: RSP_2834

39. anteisoheptadecanoyl-cardiolipin synthase (rxn10338_c0)
   2 Dianteisoheptadecanoylphosphatidylglycerol => Glycerol + Anteisoheptadecanoylcardiolipin (B. subtilis)  (cytosol)

40. anteisoheptadecanoyl-glycerol-3-phosphate O-acyltransferase (rxn10206_c0), EC 2.3.1.15
   Glycerol-3-phosphate + fa12coa => CoA + 1-anteisoheptadecanoyl-sn-glycerol 3-phosphate  (cytosol)
   Genes: RSP_2613 and RSP_1004

41. 12-methyl-tetra-decanoyl-ACP:[acyl-carrier-protein] transferase (rxn05451_c0), EC 2.3.1.0
   CoA + 2 H+ + 12-methyl-tetra-decanoyl-ACP <=> fa4coa + ACP  (cytosol)
   Genes: RSP_2682

42. anteisopentadecanoyl-glycerol-3-phosphate O-acyltransferase (rxn10209_c0), EC 2.3.1.15
   Glycerol-3-phosphate + fa4coa => CoA + 1-anteisopentadecanoyl-sn-glycerol 3-phosphate  (cytosol)
   Genes: RSP_2613 and RSP_1004

43. anteisopentadecanoyl-1-acylglycerol-3-phosphate O-acyltransferase (rxn10218_c0), EC 2.3.1.51
   fa4coa + 1-anteisopentadecanoyl-sn-glycerol 3-phosphate => CoA + H+ + 1,2-dianteisopentadecanoyl-sn-glycerol 3-phosphate  (cytosol)
   Genes: RSP_3827

44. anteisopentadecanoyl-phosphatidate cytidylyltransferase (rxn10224_c0), EC 2.7.7.41
   CTP + 1,2-dianteisopentadecanoyl-sn-glycerol 3-phosphate <=> PPi + H+ + CDP-1,2-dianteisopentadecanoylglycerol  (cytosol)
   Genes: RSP_2708

45. anteisopentadecanoyl-CDPdiacylglycerol-serine O-phosphatidyltransferase (rxn10230_c0), EC 2.7.8.8
   L-Serine + CDP-1,2-dianteisopentadecanoylglycerol => CMP + 2 H+ + Dianteisopentadecanoylphosphatidylserine  (cytosol)
   Genes: RSP_0720

46. anteisopentadecanoyl-phosphatidylserine decarboxylase (rxn10236_c0), EC 4.1.1.65
   2 H+ + Dianteisopentadecanoylphosphatidylserine <=> CO2 + Dianteisopentadecanoylphosphatidylethanolamine  (cytosol)
   Genes: RSP_0719

47. anteisopentadecanoyl-CDPdiacylglycerol:sn-glycerol-3-phosphate 3-phosphatidyltransferase (rxn10263_c0), EC 2.7.8.5
   Glycerol-3-phosphate + CDP-1,2-dianteisopentadecanoylglycerol <=> CMP + Dianteisopentadecanoylphosphatidylglycerophosphate  (cytosol)
   Genes: RSP_1073

48. anteisopentadecanoyl-Phosphatidylglycerophosphate phosphohydrolase (rxn10269_c0), EC 3.1.3.27
   H2O + Dianteisopentadecanoylphosphatidylglycerophosphate => Phosphate + H+ + Dianteisopentadecanoylphosphatidylglycerol  (cytosol)
   Genes: RSP_2834

49. anteisopentadecanoyl-Diacylglycerol kinase (rxn10257_c0), EC 2.7.1.107
   ATP + 1,2-Dianteisopentadecanoyl-sn-glycerol <=> ADP + 1,2-dianteisopentadecanoyl-sn-glycerol 3-phosphate  (cytosol)
   Genes: RSP_3087

50. 12-methyl-tridecanoyl-ACP:[acyl-carrier-protein] transferase (rxn05455_c0), EC 2.3.1.0
   CoA + 2 H+ + 12-methyl-tridecanoyl-ACP <=> fa1coa + ACP  (cytosol)
   Genes: RSP_2682

51. isotetradecanoyl-1-acylglycerol-3-phosphate O-acyltransferase (rxn10216_c0), EC 2.3.1.51
   fa1coa + 1-isotetradecanoyl-sn-glycerol 3-phosphate => CoA + H+ + 1,2-diisotetradecanoyl-sn-glycerol 3-phosphate  (cytosol)
   Genes: RSP_3827

52. isotetradecanoyl-phosphatidate cytidylyltransferase (rxn10222_c0), EC 2.7.7.41
   CTP + 1,2-diisotetradecanoyl-sn-glycerol 3-phosphate <=> PPi + H+ + CDP-1,2-diisotetradecanoylglycerol  (cytosol)
   Genes: RSP_2708

53. isotetradecanoyl-CDPdiacylglycerol-serine O-phosphatidyltransferase (rxn10228_c0), EC 2.7.8.8
   L-Serine + CDP-1,2-diisotetradecanoylglycerol => CMP + 2 H+ + Diisotetradecanoylphosphatidylserine  (cytosol)
   Genes: RSP_0720

54. isotetradecanoyl-phosphatidylserine decarboxylase (rxn10234_c0), EC 4.1.1.65
   2 H+ + Diisotetradecanoylphosphatidylserine <=> CO2 + Diisotetradecanoylphosphatidylethanolamine  (cytosol)
   Genes: RSP_0719

55. isotetradecanoyl-CDPdiacylglycerol:sn-glycerol-3-phosphate 3-phosphatidyltransferase (rxn10261_c0), EC 2.7.8.5
   Glycerol-3-phosphate + CDP-1,2-diisotetradecanoylglycerol <=> CMP + Diisotetradecanoylphosphatidylglycerophosphate  (cytosol)
   Genes: RSP_1073

56. isotetradecanoyl-Phosphatidylglycerophosphate phosphohydrolase (rxn10267_c0), EC 3.1.3.27
   H2O + Diisotetradecanoylphosphatidylglycerophosphate => Phosphate + H+ + Diisotetradecanoylphosphatidylglycerol  (cytosol)
   Genes: RSP_2834

57. isotetradecanoyl-Diacylglycerol kinase (rxn10255_c0), EC 2.7.1.107
   ATP + 1,2-Diisotetradecanoyl-sn-glycerol <=> ADP + 1,2-diisotetradecanoyl-sn-glycerol 3-phosphate  (cytosol)
   Genes: RSP_3087

58. isotetradecanoyl-glycerol-3-phosphate O-acyltransferase (rxn10207_c0), EC 2.3.1.15
   Glycerol-3-phosphate + fa1coa => CoA + 1-isotetradecanoyl-sn-glycerol 3-phosphate  (cytosol)
   Genes: RSP_2613 and RSP_1004

59. 15-methyl-hexa-decanoyl-ACP:[acyl-carrier-protein] transferase (rxn05454_c0), EC 2.3.1.0
   CoA + 2 H+ + 15-methyl-hexa-decanoyl-ACP <=> fa11coa + ACP  (cytosol)
   Genes: RSP_2682

60. isoheptadecanoyl-glycerol-3-phosphate O-acyltransferase (rxn10205_c0), EC 2.3.1.15
   Glycerol-3-phosphate + fa11coa => CoA + 1-isoheptadecanoyl-sn-glycerol 3-phosphate  (cytosol)
   Genes: RSP_2613 and RSP_1004

61. isoheptadecanoyl-1-acylglycerol-3-phosphate O-acyltransferase (rxn10214_c0), EC 2.3.1.51
   fa11coa + 1-isoheptadecanoyl-sn-glycerol 3-phosphate => CoA + H+ + 1,2-diisoheptadecanoyl-sn-glycerol 3-phosphate  (cytosol)
   Genes: RSP_3827

62. isoheptadecanoyl-Diacylglycerol kinase (rxn10253_c0), EC 2.7.1.107
   ATP + 1,2-Diisoheptadecanoyl-sn-glycerol <=> ADP + 1,2-diisoheptadecanoyl-sn-glycerol 3-phosphate  (cytosol)
   Genes: RSP_3087

63. isoheptadecanoyl-phosphatidate cytidylyltransferase (rxn10220_c0), EC 2.7.7.41
   CTP + 1,2-diisoheptadecanoyl-sn-glycerol 3-phosphate <=> PPi + H+ + CDP-1,2-diisoheptadecanoylglycerol  (cytosol)
   Genes: RSP_2708

64. isoheptadecanoyl-CDPdiacylglycerol-serine O-phosphatidyltransferase (rxn10226_c0), EC 2.7.8.8
   L-Serine + CDP-1,2-diisoheptadecanoylglycerol => CMP + 2 H+ + Diisoheptadecanoylphosphatidylserine  (cytosol)
   Genes: RSP_0720

65. isoheptadecanoyl-phosphatidylserine decarboxylase (rxn10232_c0), EC 4.1.1.65
   2 H+ + Diisoheptadecanoylphosphatidylserine <=> CO2 + Diisoheptadecanoylphosphatidylethanolamine  (cytosol)
   Genes: RSP_0719

66. isoheptadecanoyl-CDPdiacylglycerol:sn-glycerol-3-phosphate 3-phosphatidyltransferase (rxn10259_c0), EC 2.7.8.5
   Glycerol-3-phosphate + CDP-1,2-diisoheptadecanoylglycerol <=> CMP + Diisoheptadecanoylphosphatidylglycerophosphate  (cytosol)
   Genes: RSP_1073

67. isoheptadecanoyl-Phosphatidylglycerophosphate phosphohydrolase (rxn10265_c0), EC 3.1.3.27
   H2O + Diisoheptadecanoylphosphatidylglycerophosphate => Phosphate + H+ + Diisoheptadecanoylphosphatidylglycerol  (cytosol)
   Genes: RSP_2834

68. isoheptadecanoyl-cardiolipin synthase (rxn10337_c0)
   2 Diisoheptadecanoylphosphatidylglycerol => Glycerol + Isoheptadecanoylcardiolipin (B. subtilis)  (cytosol)

69. 3-methylbutanoyl-CoA:[acyl-carrier-protein] transferase (rxn05383_c0), EC 2.3.1.0
   Isovaleryl-CoA + ACP <=> CoA + H+ + isovaleryl-ACP  (cytosol)
   Genes: RSP_2682

70. 3-methylbutanoyl-ACP:malonyl-[acyl-carrier-protein] C-acyltransferase (decarboxylating) (rxn05384_c0), EC 2.3.1.0
   Malonyl-acyl-carrierprotein- + isovaleryl-ACP => CO2 + ACP + 5-methyl-3-oxo-hexanoyl-ACP  (cytosol)
   Genes: RSP_2612 and RSP_2464 and RSP_2777

71. 5-methyl-3-oxo-hexanoyl-ACP:NADP+ oxidoreductase (rxn05385_c0), EC 1.1.1.0
   NADPH + H+ + 5-methyl-3-oxo-hexanoyl-ACP <=> NADP + 5-methyl-3-hydroxy-hexanoyl-ACP  (cytosol)
   Genes: RSP_2371 and RSP_2029 and RSP_3440 and RSP_2461 and RSP_3062

72. 5-methyl-3-hydroxy-hexanoyl-ACP hydro-lyase (rxn05386_c0), EC 4.2.1.0
   5-methyl-3-hydroxy-hexanoyl-ACP => H2O + 5-methyl-trans-hex-2-enoyl-ACP  (cytosol)

73. 5-methyl-trans-hex-2-enoyl-ACP:NAD+ oxidoreductase (A-specific) (rxn05439_c0), EC 1.3.1.0
   NADH + H+ + 5-methyl-trans-hex-2-enoyl-ACP => NAD + 5-methyl-hexanoyl-ACP  (cytosol)
   Genes: RSP_2344 and RSP_1256 and RSP_3176

74. 5-methyl-hexanoyl-ACP:malonyl-[acyl-carrier-protein] C-acyltransferase (decarboxylating) (rxn05388_c0), EC 2.3.1.0
   Malonyl-acyl-carrierprotein- + 5-methyl-hexanoyl-ACP => CO2 + ACP + 7-methyl-3-oxo-octanoyl-ACP  (cytosol)
   Genes: RSP_2612 and RSP_2777 and RSP_2464

75. 7-methyl-3-oxo-octanoyl-ACP:NADP+ oxidoreductase (rxn05389_c0), EC 1.1.1.0
   NADPH + H+ + 7-methyl-3-oxo-octanoyl-ACP <=> NADP + 7-methyl-3-hydroxy-octanoyl-ACP  (cytosol)
   Genes: RSP_2371 and RSP_2029 and RSP_3062 and RSP_2461 and RSP_3440

76. 7-methyl-3-hydroxy-octanoyl-ACP hydro-lyase (rxn05390_c0), EC 4.2.1.0
   7-methyl-3-hydroxy-octanoyl-ACP => H2O + 7-methyl-trans-oct-2-enoyl-ACP  (cytosol)

77. 7-methyl-trans-oct-2-enoyl-ACP:NAD+ oxidoreductase (A-specific) (rxn05440_c0), EC 1.3.1.0
   NADH + H+ + 7-methyl-trans-oct-2-enoyl-ACP => NAD + 7-methyl-octanoyl-ACP  (cytosol)
   Genes: RSP_2344 and RSP_3176 and RSP_1256

78. 7-methyl-octanoyl-ACP:malonyl-[acyl-carrier-protein] C-acyltransferase (decarboxylating) (rxn05392_c0), EC 2.3.1.0
   Malonyl-acyl-carrierprotein- + 7-methyl-octanoyl-ACP => CO2 + ACP + 9-methyl-3-oxo-decanoyl-ACP  (cytosol)
   Genes: RSP_2612 and RSP_2777 and RSP_2464

79. 9-methyl-3-oxo-decanoyl-ACP:NADP+ oxidoreductase (rxn05393_c0), EC 1.1.1.0
   NADPH + H+ + 9-methyl-3-oxo-decanoyl-ACP <=> NADP + 9-methyl-3-hydroxy-decanoyl-ACP  (cytosol)
   Genes: RSP_2371 and RSP_2029 and RSP_3440 and RSP_2461 and RSP_3062

80. 9-methyl-3-hydroxy-decanoyl-ACP hydro-lyase (rxn05394_c0), EC 4.2.1.0
   9-methyl-3-hydroxy-decanoyl-ACP => H2O + 9-methyl-trans-dec-2-enoyl-ACP  (cytosol)

81. 9-methyl-trans-dec-2-enoyl-ACP:NAD+ oxidoreductase (A-specific) (rxn05441_c0), EC 1.3.1.0
   NADH + H+ + 9-methyl-trans-dec-2-enoyl-ACP => NAD + 9-methyl-decanoyl-ACP  (cytosol)
   Genes: RSP_2344 and RSP_1256 and RSP_3176

82. 9-methyl-decanoyl-ACP:malonyl-[acyl-carrier-protein] C-acyltransferase (decarboxylating) (rxn05396_c0), EC 2.3.1.0
   Malonyl-acyl-carrierprotein- + 9-methyl-decanoyl-ACP => CO2 + ACP + 11-methyl-3-oxo-dodecanoyl-ACP  (cytosol)
   Genes: RSP_2612 and RSP_2777 and RSP_2464

83. 11-methyl-3-oxo-dodecanoyl-ACP:NADP+ oxidoreductase (rxn05397_c0), EC 1.1.1.0
   NADPH + H+ + 11-methyl-3-oxo-dodecanoyl-ACP <=> NADP + 11-methyl-3-hydroxy-dodecanoyl-ACP  (cytosol)
   Genes: RSP_2371 and RSP_2029 and RSP_3062 and RSP_2461 and RSP_3440

84. 11-methyl-3-hydroxy-dodecanoyl-ACP hydro-lyase (rxn05398_c0), EC 4.2.1.0
   11-methyl-3-hydroxy-dodecanoyl-ACP => H2O + 11-methyl-trans-dodec-2-enoyl-ACP  (cytosol)

85. 11-methyl-trans-dodec-2-enoyl-ACP:NAD+ oxidoreductase (A-specific) (rxn05442_c0), EC 1.3.1.0
   NADH + H+ + 11-methyl-trans-dodec-2-enoyl-ACP => NAD + 11-methyl-dodecanoyl-ACP  (cytosol)
   Genes: RSP_2344 and RSP_1256 and RSP_3176

86. 11-methyl-dodecanoyl-ACP:malonyl-[acyl-carrier-protein] C-acyltransferase (decarboxylating) (rxn05400_c0), EC 2.3.1.0
   Malonyl-acyl-carrierprotein- + 11-methyl-dodecanoyl-ACP => CO2 + ACP + 13-methyl-3-oxo-tetra-decanoyl-ACP  (cytosol)
   Genes: RSP_2612 and RSP_2464 and RSP_2777

87. 13-methyl-3-oxo-tetra-decanoyl-ACP:NADP+ oxidoreductase (rxn05401_c0), EC 1.1.1.0
   NADPH + H+ + 13-methyl-3-oxo-tetra-decanoyl-ACP <=> NADP + 13-methyl-3-hydroxy-tetra-decanoyl-ACP  (cytosol)
   Genes: RSP_2371 and RSP_2029 and RSP_3440 and RSP_2461 and RSP_3062

88. 13-methyl-3-hydroxy-tetra-decanoyl-ACP hydro-lyase (rxn05402_c0), EC 4.2.1.0
   13-methyl-3-hydroxy-tetra-decanoyl-ACP => H2O + 13-methyl-trans-tetra-dec-2-enoyl-ACP  (cytosol)

89. 13-methyl-trans-tetra-dec-2-enoyl-ACP:NAD+ oxidoreductase (A-specific) (rxn05443_c0), EC 1.3.1.0
   NADH + H+ + 13-methyl-trans-tetra-dec-2-enoyl-ACP => NAD + 13-methyl-tetra-decanoyl-ACP  (cytosol)
   Genes: RSP_2344 and RSP_3176 and RSP_1256

90. 13-methyl-tetra-decanoyl-ACP:malonyl-[acyl-carrier-protein] C-acyltransferase (decarboxylating) (rxn05404_c0), EC 2.3.1.0
   Malonyl-acyl-carrierprotein- + 13-methyl-tetra-decanoyl-ACP => CO2 + ACP + 15-methyl-3-oxo-hexa-decanoyl-ACP  (cytosol)
   Genes: RSP_2612 and RSP_2464 and RSP_2777

91. 15-methyl-3-oxo-hexa-decanoyl-ACP:NADP+ oxidoreductase (rxn05405_c0), EC 1.1.1.0
   NADPH + H+ + 15-methyl-3-oxo-hexa-decanoyl-ACP <=> NADP + 15-methyl-3-hydroxy-hexa-decanoyl-ACP  (cytosol)
   Genes: RSP_2371 and RSP_2029 and RSP_3062 and RSP_2461 and RSP_3440

92. 15-methyl-3-hydroxy-hexa-decanoyl-ACP hydro-lyase (rxn05406_c0), EC 4.2.1.0
   15-methyl-3-hydroxy-hexa-decanoyl-ACP => H2O + 15-methyl-trans-hexa-dec-2-enoyl-ACP  (cytosol)

93. 15-methyl-trans-hexa-dec-2-enoyl-ACP:NAD+ oxidoreductase (A-specific) (rxn05444_c0), EC 1.3.1.0
   NADH + H+ + 15-methyl-trans-hexa-dec-2-enoyl-ACP => NAD + 15-methyl-hexa-decanoyl-ACP  (cytosol)
   Genes: RSP_2344 and RSP_1256 and RSP_3176